# Vancomycin resistance - Flavobacterium sp. YJ01
KEGG pathway fly01502
Organism: Flavobacterium sp. YJ01 (Prokaryotes > Bacteria > Bacteroidota > Flavobacterium)
Projected from a reference pathway through KEGG orthologs, so not all of it need apply to this organism.
Only part of this genome's gene assignments is listed here.
Class: Human Diseases > Drug resistance: antimicrobial

## Genes
* P0R33_10020: UDP-N-acetylmuramoyl-tripeptide--D-alanyl-D-alanine ligase [K01929; EC 6.3.2.10]
* murG (P0R33_08795): UDP-N-acetylglucosamine--N-acetylmuramyl-(pentapeptide) pyrophosphoryl-undecaprenol N-acetylglucosamine transferase [K02563; EC 2.4.1.227]
